Synthesis and degradation of ketone bodies in Pyrococcus furiosus (strain ATCC 43587 / DSM 3638 / JCM 8422 / Vc1)
Subsystem of Path2Models BMID000000141276, a genome-scale metabolic model of Pyrococcus furiosus (strain ATCC 43587 / DSM 3638 / JCM 8422 / Vc1). It holds 2 reactions and 2 genes.
The model assigns no subsystems; reactions are grouped by the KEGG pathway of their KEGG reaction, so a group may be only a fragment of its pathway. Arrows are two-way because the pipeline did not curate directions.

- H(+) + CoA + (3S)-3-hydroxy-3-methylglutaryl-CoA(5-) <-> acetoacetyl-CoA(4-) + H2O + acetyl-CoA(4-) in the intracellular. acetyl-CoA:acetoacetyl-CoA C-acetyltransferase (thioester-hydrolysing, carboxymethyl-forming) (EC 2.3.3.10, 4.1.3.5), encoded by PF_RS04885 [PF0972].
- CoA + acetoacetyl-CoA(4-) <-> 2 acetyl-CoA(4-) in the intracellular. Acetyl-CoA:acetyl-CoA C-acetyltransferase (EC 2.3.1.16, 2.3.1.9), encoded by PF_RS04890 [PF0973].